Cholesterol metabolism in Streptococcus mutans N66
Subsystem of AGORA2 Streptococcus mutans N66, a genome-scale metabolic model of Streptococcus mutans N66, version 2.01. It holds 4 reactions and 3 genes.

1. Dimethylallyltranstransferase (DMATT), EC 2.5.1.1
   Dimethylallyl diphosphate + Isopentenyl diphosphate -> Geranyl diphosphate + Diphosphate  (cytosol)
   Genes: unknown gene and SMU76_RS00335 and unknown genes
   Rhea 22411; KEGG R01658; MetaNetX MNXR97512

2. Geranyltranstransferase (GRTT), EC 2.5.1.10
   Geranyl diphosphate + Isopentenyl diphosphate -> Farnesyl diphosphate + Diphosphate  (cytosol)
   Genes: unknown genes and SMU76_RS00335 and unknown gene) or SMU76_RS00335
   Rhea 19364; KEGG R02003; MetaNetX MNXR99634

3. Farnesyltranstransferase (Trans, Trans, Cis-Geranylgeranyl Diphosphate-Generating) (FT), EC 2.5.1.-
   Farnesyl diphosphate + Isopentenyl diphosphate -> Diphosphate + trans,trans,cis-Geranylgeranyl diphosphate  (cytosol)
   Genes: SMU76_RS07930
   MetaNetX MNXR99666

4. Squalene epoxidase (nad[c]) (SQLE)
   proton + Nicotinamide adenine dinucleotide - reduced + O2 + squalene -> (S)-2,3-epoxysqualene + Water + Nicotinamide adenine dinucleotide  (cytosol)
   Genes: WP_002263434.1
   MetaNetX MNXR4898

Genes: SMU76_RS00335, SMU76_RS07930, WP_002263434.1